One subsystem of bsubtilis (hollowjellyfish0405/GEM-Analysis-gapseq-AlphaGEM-Zebrafish), a genome-scale metabolic model of an organism or community that the file does not name: 21 reactions and 6 genes.

- NAD + Ethanol ⇌ H+ + NADH + Acetaldehyde in the cytosol. Ethanol:NAD+ oxidoreductase (EC 1.1.1.1), encoded by sp_C0SPA5_C0SPA5 or sp_P71017_P71017.
- NAD + Glycerol ⇌ H+ + NADH + D-Glyceraldehyde in the cytosol. Glycerol:NAD+ oxidoreductase (EC 1.1.1.21, 1.1.1.139), encoded by sp_C0SPA5_C0SPA5 or sp_O32210_O32210 or sp_O34678_O34678 or sp_P71017_P71017.
- 2-Oxoglutarate + L-Leucine ⇌ L-Glutamate + 4MOP in the cytosol. L-Leucine:2-oxoglutarate aminotransferase (EC 2.6.1.42), encoded by sp_O31461_O31461 or sp_P39576_P39576.
- 2-Oxoglutarate + L-Valine ⇌ L-Glutamate + 3-Methyl-2-oxobutanoate in the cytosol. L-Valine:2-oxoglutarate aminotransferase (EC 2.6.1.42), encoded by sp_O31461_O31461 or sp_P39576_P39576.
- 2-Oxoglutarate + L-Isoleucine ⇌ L-Glutamate + 3MOP in the cytosol. L-Isoleucine:2-oxoglutarate aminotransferase (EC 2.6.1.42), encoded by sp_O31461_O31461 or sp_P39576_P39576.
- H+ + 3MOP → CO2 + 2-Methylbutanal in the cytosol. (3S)-3-Methyl-2-oxopentanoate carboxy-lyase (EC 4.1.1.72), no gene assigned.
- NAD + Retinol ⇌ H+ + NADH + Retinal in the cytosol. Retinol:NAD+ oxidoreductase (EC 1.1.1.1), encoded by sp_C0SPA5_C0SPA5 or sp_P71017_P71017.
- H+ + NADH + Propanal ⇌ NAD + Optal in the cytosol. Propane-1,3-diol:NAD+ 1-oxidoreductase (EC 1.1.1.202), encoded by sp_C0SPA5_C0SPA5 or sp_P71017_P71017.
- NAD + 2-phenylethanol ⇌ H+ + NADH + alpha-Tolualdehyde in the cytosol. Phenylethylalcohol:NAD+ oxidoreductase (EC 1.1.1.1), encoded by sp_C0SPA5_C0SPA5 or sp_P71017_P71017.
- NAD + Tyrosol ⇌ H+ + NADH + 4-Hydroxyphenylacetaldehyde in the cytosol. 4-Hydroxyphenylethanol:NAD+ oxidoreductase (EC 1.1.1.1), encoded by sp_C0SPA5_C0SPA5 or sp_P71017_P71017.
- NAD + 5beta-Cholestane-3alpha,7alpha,26-triol ⇌ H+ + NADH + 3alpha,7alpha-Dihydroxy-5beta-cholestan-26-al in the cytosol. rxn03282 (EC 1.1.1.1), encoded by sp_C0SPA5_C0SPA5 or sp_P71017_P71017.
- NAD + 3,4-Dihydroxyphenylethyleneglycol ⇌ H+ + NADH + 3,4-Dihydroxymandelaldehyde in the cytosol. 3,4-Dihydroxyphenylethyleneglycol:NAD+ oxidoreductase (EC 1.1.1.1), encoded by sp_C0SPA5_C0SPA5 or sp_P71017_P71017.
- NAD + Isoamyl alcohol ⇌ H+ + NADH + 3-Methylbutanal in the cytosol. 3-Methylbutanol:NAD(P) oxidoreductase (EC 1.1.1.1), encoded by sp_C0SPA5_C0SPA5 or sp_P71017_P71017.
- NAD + 1-Naphthalenemethanol ⇌ H+ + NADH + 1-Naphthaldehyde in the cytosol. 1-hydroxymethylnaphthalene:NAD+ oxidoreductase (EC 1.1.1.1), encoded by sp_C0SPA5_C0SPA5 or sp_P71017_P71017.
- NAD + (2-Naphthyl)methanol ⇌ H+ + NADH + 2-Naphthaldehyde in the cytosol. (2-naphthyl)methanol:NAD+ oxidoreductase (EC 1.1.1.1), encoded by sp_C0SPA5_C0SPA5 or sp_P71017_P71017.
- H+ + NADH + Chloral hydrate → H2O + NAD + Trichloroethanol in the cytosol. Trichloroethanol:NAD+ oxidoreductase (EC 1.1.1.1), encoded by sp_C0SPA5_C0SPA5 or sp_P71017_P71017.
- H+ + NADH + Aldophosphamide ⇌ NAD + Alcophosphamide in the cytosol. alcophosphamide:NAD+ oxidoreductase (EC 1.1.1.1), encoded by sp_C0SPA5_C0SPA5 or sp_P71017_P71017.
- NAD + 2-Phenyl-1,3-propanediol monocarbamate ⇌ H+ + NADH + 3-Carbamoyl-2-phenylpropionaldehyde in the cytosol. 2-phenyl-1,3-propanediol monocarbamate:NAD+ oxidoreductase (EC 1.1.1.1), encoded by sp_C0SPA5_C0SPA5 or sp_P71017_P71017.
- NAD + 4-Hydroxy-5-phenyltetrahydro-1,3-oxazin-2-one ⇌ H+ + NADH + 5-Phenyl-1,3-oxazinane-2,4-dione in the cytosol. 4-hydroxy-5-phenyltetrahydro-1,3-oxazin-2-one:NAD+ oxidoreductase (EC 1.1.1.1), encoded by sp_C0SPA5_C0SPA5 or sp_P71017_P71017.
- NAD + trans-3-Chloro-2-propene-1-ol ⇌ H+ + NADH + 3-Chloroallyl aldehyde in the cytosol. trans-3-Chloro-2-propene-1-ol:NAD+ oxidoreductase (EC 1.1.1.1), encoded by sp_C0SPA5_C0SPA5 or sp_P71017_P71017.
- NAD + cis-3-Chloro-2-propene-1-ol ⇌ H+ + NADH + cis-3-Chloroallyl aldehyde in the cytosol. cis-3-Chloro-2-propene-1-ol:NAD+ oxidoreductase (EC 1.1.1.1), encoded by sp_C0SPA5_C0SPA5 or sp_P71017_P71017.

Subsystem: L-leucine degradation III